Alanine, aspartate and glutamate metabolism in an organism or community that the file does not name
Subsystem of bin64.mdl (vicru93/Community-scale-metabolic-modelling-in-AD), a genome-scale metabolic model of an organism or community that the file does not name. It holds 12 reactions and 47 genes.
The model file names no subsystems; reactions are grouped by the subsystem or pathway that their identifiers have in BiGG, VMH, KEGG or MetaCyc, so a group may be only a fragment of its pathway.

reaction | equation | compartment | EC | gene rule | PMID
rxn00262_c0: L-Aspartic acid:oxygen oxidoreductase (deaminating) | H2O + O2 + L-Aspartate -> NH3 + H2O2 + Oxaloacetate | cytosol | 1.4.3.2, 1.4.3.16 | bin64.fa_assembly.RAST.CDS.1137_mRNA and bin64.fa_assembly.RAST.CDS.1137 | -
rxn00260_c0: L-Aspartate:2-oxoglutarate aminotransferase | 2-Oxoglutarate + L-Aspartate <-> L-Glutamate + Oxaloacetate | cytosol | 2.6.1.1 | (bin64.fa_assembly.RAST.CDS.18 and bin64.fa_assembly.RAST.CDS.1702_mRNA and bin64.fa_assembly.RAST.CDS.2775 and bin64.fa_assembly.RAST.CDS.1702 and bin64.fa_assembly.RAST.CDS.18_mRNA) or bin64.fa_assembly.RAST.CDS.2775 | -
rxn00555_c0: L-glutamine:D-fructose-6-phosphate isomerase (deaminating) | L-Glutamine + D-fructose-6-phosphate <-> L-Glutamate + D-Glucosamine phosphate | cytosol | 2.6.1.16 | bin64.fa_assembly.RAST.CDS.1923_mRNA and bin64.fa_assembly.RAST.CDS.1770 and bin64.fa_assembly.RAST.CDS.1923 and bin64.fa_assembly.RAST.CDS.1770_mRNA | -
rxn00187_c0: L-Glutamate:ammonia ligase (ADP-forming) | ATP + NH3 + L-Glutamate -> ADP + Phosphate + L-Glutamine + H+ | cytosol | 6.3.1.2 | bin64.fa_assembly.RAST.CDS.1816 and bin64.fa_assembly.RAST.CDS.80_mRNA and bin64.fa_assembly.RAST.CDS.75_mRNA and bin64.fa_assembly.RAST.CDS.1816_mRNA and bin64.fa_assembly.RAST.CDS.75 and bin64.fa_assembly.RAST.CDS.1817_mRNA and bin64.fa_assembly.RAST.CDS.80 and bin64.fa_assembly.RAST.CDS.1817 | -
rxn00416_c0: L-aspartate:L-glutamine amido-ligase (AMP-forming) | H2O + ATP + L-Aspartate + L-Glutamine -> PPi + AMP + L-Glutamate + 2 H+ + L-Asparagine | cytosol | 6.3.5.4 | bin64.fa_assembly.RAST.CDS.83 | -
rxn00184_c0: L-Glutamate:NADP+ oxidoreductase (deaminating) | H2O + NADP + L-Glutamate <-> NADPH + NH3 + 2-Oxoglutarate + H+ | cytosol | 1.4.1.3, 1.4.1.4 | (bin64.fa_assembly.RAST.CDS.81_mRNA and bin64.fa_assembly.RAST.CDS.81) or (bin64.fa_assembly.RAST.CDS.1813_mRNA and bin64.fa_assembly.RAST.CDS.2086_mRNA and bin64.fa_assembly.RAST.CDS.2086 and bin64.fa_assembly.RAST.CDS.1813) or (bin64.fa_assembly.RAST.CDS.1814_mRNA and bin64.fa_assembly.RAST.CDS.1814 and bin64.fa_assembly.RAST.CDS.643_mRNA and bin64.fa_assembly.RAST.CDS.643) | -
rxn00085_c0: L-Glutamate:NADP+ oxidoreductase (transaminating) | NADP + 2 L-Glutamate <-> NADPH + 2-Oxoglutarate + L-Glutamine + H+ | cytosol | 1.4.1.13 | bin64.fa_assembly.RAST.CDS.2086 and bin64.fa_assembly.RAST.CDS.1814 and bin64.fa_assembly.RAST.CDS.1814_mRNA and bin64.fa_assembly.RAST.CDS.643 and bin64.fa_assembly.RAST.CDS.2086_mRNA and bin64.fa_assembly.RAST.CDS.1813_mRNA and bin64.fa_assembly.RAST.CDS.643_mRNA and bin64.fa_assembly.RAST.CDS.1813 | -
rxn00189_c0: L-Glutamine amidohydrolase | H2O + L-Glutamine -> NH3 + L-Glutamate | cytosol | 3.5.1.2, 6.3.5.4, 3.5.1.38, 6.3.5.5 | bin64.fa_assembly.RAST.CDS.967_mRNA and bin64.fa_assembly.RAST.CDS.1660 and bin64.fa_assembly.RAST.CDS.967 and bin64.fa_assembly.RAST.CDS.1660_mRNA and bin64.fa_assembly.RAST.CDS.1661 and bin64.fa_assembly.RAST.CDS.2302 and bin64.fa_assembly.RAST.CDS.1661_mRNA | -
rxn00348_c0: aspartate racemase | L-Aspartate <-> D-Aspartate | cytosol | 5.1.1.13 | bin64.fa_assembly.RAST.CDS.1521 and bin64.fa_assembly.RAST.CDS.2091 and bin64.fa_assembly.RAST.CDS.2091_mRNA and bin64.fa_assembly.RAST.CDS.1521_mRNA | -
rxn00113_c0: Carbon-dioxide:ammonia ligase (ADP-forming,carbamate-phosphorylating) | H2O + 2 ATP + CO2 + NH3 -> 2 ADP + Phosphate + 3 H+ + Carbamoylphosphate | cytosol | 6.3.4.16 | bin64.fa_assembly.RAST.CDS.23 and bin64.fa_assembly.RAST.CDS.23_mRNA | -
rxn01434_c0: L-Citrulline:L-aspartate ligase (AMP-forming) | ATP + L-Aspartate + Citrulline -> PPi + AMP + 2 H+ + L-Argininosuccinate | cytosol | 6.3.4.5 | bin64.fa_assembly.RAST.CDS.382 and bin64.fa_assembly.RAST.CDS.382_mRNA | -
rxn00802_c0: 2-(Nomega-L-arginino)succinate arginine-lyase (fumarate-forming) | L-Argininosuccinate <-> L-Arginine + Fumarate | cytosol | 4.3.2.1 | bin64.fa_assembly.RAST.CDS.378_mRNA and bin64.fa_assembly.RAST.CDS.378 | -